One subsystem of KBase model GCF_000017705.1, a genome-scale metabolic model of Vibrio campbellii ATCC BAA-1116: 12 reactions and 10 genes.
The model file names no subsystems; reactions are grouped by the subsystem or pathway that their identifiers have in BiGG, VMH, KEGG or MetaCyc, so a group may be only a fragment of its pathway.

1. pyridoxine 5'-phosphate synthase, EC 2.6.99.2
   1-deoxy-D-xylulose5-phosphate + 3-Amino-2-oxopropyl phosphate => 2 H2O + Phosphate + H+ + Pyridoxine phosphate  (cytosol)
   Genes: VIBHAR_RS16540

2. ATP:pyridoxine 5'-phosphotransferase, EC 2.7.1.-, 2.7.1.35
   ATP + Pyridoxol <=> ADP + H+ + Pyridoxine phosphate  (cytosol)
   Genes: VIBHAR_RS17885

3. Pyridoxine 5-phosphate:oxygen oxidoreductase (deaminating), EC 1.4.3.5
   O2 + Pyridoxine phosphate => Pyridoxal phosphate + H2O2  (cytosol)
   Genes: VIBHAR_RS27425

4. ATP:pyridoxal 5'-phosphotransferase, EC 2.7.1.35
   ATP + Pyridoxal <=> ADP + Pyridoxal phosphate + H+  (cytosol)
   Genes: VIBHAR_RS17885

5. D-erythrose 4-phosphate:NAD+ oxidoreductase, EC 1.2.1.72
   H2O + NAD + D-Erythrose4-phosphate => NADH + 2 H+ + 4-Phosphoerythronate  (cytosol)
   Genes: (VIBHAR_RS01380 and VIBHAR_RS14230) or VIBHAR_RS16690

6. 4-phospho-D-erythronate:NAD+ 2-oxidoreductase, EC 1.1.1.290
   NAD + 4-Phosphoerythronate <=> NADH + H+ + 2-Oxo-3-hydroxy-4-phosphobutanoate  (cytosol)
   Genes: VIBHAR_RS14480

7. O-Phospho-4-hydroxy-L-threonine:2-oxoglutarate aminotransferase, EC 2.6.1.52
   2-Oxoglutarate + 4-(Phosphonooxy)-threonine <=> L-Glutamate + 2-Oxo-3-hydroxy-4-phosphobutanoate  (cytosol)
   Genes: VIBHAR_RS12280

8. NAD-dependent threonine 4-phosphate dehydrogenase, EC 1.1.1.262
   NAD + 4-(Phosphonooxy)-threonine <=> NADH + H+ + 2-Amino-3-oxo-4-phosphonooxybutyrate  (cytosol)
   Genes: VIBHAR_RS03825

9. O-Phospho-4-hydroxy-L-threonine phospho-lyase (adding water), EC 4.2.3.1
   H2O + 4-(Phosphonooxy)-threonine => Phosphate + 4-Hydroxy-L-threonine  (cytosol)
   Genes: VIBHAR_RS04455

10. ATP:pyridoxal 5'-phosphotransferase, EC 2.7.1.35
   ATP + PM <=> ADP + H+ + Pyridoxamine phosphate  (cytosol)
   Genes: VIBHAR_RS17885

11. Pyridoxamine-5'-phosphate:oxygen oxidoreductase (deaminating), EC 1.4.3.5
   H2O + O2 + Pyridoxamine phosphate => NH3 + Pyridoxal phosphate + H2O2  (cytosol)
   Genes: VIBHAR_RS27425

12. Pyridoxal 5-phosphate synthase
   L-Glutamine + Glyceraldehyde3-phosphate + D-Ribulose5-phosphate => 3 H2O + Phosphate + Pyridoxal phosphate + L-Glutamate + H+  (cytosol)

Subsystem: Vitamin B6 metabolism